One subsystem of Genome-scale model of Yarrowia lipolytica W29 (yhong075-sketch/iyali26_gem), a genome-scale metabolic model of Yarrowia lipolytica: 3 reactions.

- succinyl-CoA [mitochondria] <-> Succinyl-CoA [cytoplasm]. Succinyl-CoA transport, no gene assigned.
- 3-methylcrotonyl-CoA [mitochondria] <-> 3-Methylcrotonyl-CoA [cytoplasm]. 3-Methylcrotonyl-CoA transport, no gene assigned.
- 3-methylbutanoyl-CoA [mitochondria] <-> 3-Methylbutanoyl-CoA [cytoplasm]. 3-Methylbutanoyl-CoA transport, no gene assigned.

Subsystem: Transport,